Methane metabolism in Escherichia coli 2534 86
Subsystem of AGORA2 Escherichia coli 2534 86, a genome-scale metabolic model of Escherichia coli 2534 86, version 2.01. It holds 5 reactions and 5 genes.

1. 6-phospho-3-hexuloisomerase (6P3HXI), EC 5.3.1.27
   D-arabino-6-Phospho-hex-3-ulose ⇌ D-Fructose 6-phosphate  (cytosol)
   Genes: WP_001149576.1 or EC253486_RS03660

2. alpha,beta-Dihydroxyethyl-TPP:formaldehyde glycolaldehydetransferase (FALDGAT)
   alpha,beta-Dihydroxyethyl-ThDP + formaldehyde ⇌ glycerone + proton + Thiamine diphosphate  (cytosol)
   Genes: WP_000006806.1

3. D-Xylulose-5-phosphate:formaldehyde glycolaldehydetransferase (X5PGAT)
   formaldehyde + D-xylulose 5-phosphate(2-) ⇌ glycerone + Glyceraldehyde 3-phosphate  (cytosol)
   Genes: WP_000006806.1

4. formaldehyde dehydrogenase (FALDH2), EC 1.1.1, 1.1.1.284
   hydroxymethylglutathione + Nicotinamide adenine dinucleotide ⇌ S-formylglutathionate(1-) + proton + Nicotinamide adenine dinucleotide - reduced  (cytosol)
   Genes: WP_000842102.1 or EC253486_RS20785

5. S-(hydroxymethyl)glutathione:NADP+ oxidoreductase (SHMGTyOX), EC 1.1.1.284
   S-(hydroxymethyl)glutathione(1-) + Nicotinamide adenine dinucleotide phosphate ⇌ S-formylglutathionate(1-) + proton + Nicotinamide adenine dinucleotide phosphate - reduced  (cytosol)
   Genes: EC253486_RS20785 or WP_000842102.1

Genes: WP_001149576.1, EC253486_RS03660, WP_000006806.1, WP_000842102.1, EC253486_RS20785